Carbon metabolism - Gleimia hominis
KEGG pathway ghm01200
Organism: Gleimia hominis (Prokaryotes > Bacteria > Actinomycetota > Gleimia)
Genes are placed on KEGG's reference pathway by orthology. The organism may not use every step.
Class: Pathway map

Pentose phosphate pathway (Pentose phosphate cycle) (module M00004, complete in this genome)
(1) beta-D-Glucose 6-phosphate => D-Glucono-1,5-lactone 6-phosphate. beta-D-Glucose 6-phosphate + NADP+ <=> D-Glucono-1,5-lactone 6-phosphate + NADPH + H+ (R02736, EC 1.1.1.363, 1.1.1.49). Catalysed by glucose-6-phosphate 1-dehydrogenase: zwf (CJ187_002975). Alternatively: beta-D-Glucose 6-phosphate + NAD+ <=> D-Glucono-1,5-lactone 6-phosphate + NADH + H+ (R10907, EC 1.1.1.363). Catalysed by glucose-6-phosphate 1-dehydrogenase: zwf.
(2) D-Glucono-1,5-lactone 6-phosphate => 6-Phospho-D-gluconate. D-Glucono-1,5-lactone 6-phosphate + H2O <=> 6-Phospho-D-gluconate (R02035, EC 3.1.1.31). Catalysed by 6-phosphogluconolactonase: pgl (CJ187_002965).
(3) 6-Phospho-D-gluconate => D-Ribulose 5-phosphate. 6-Phospho-D-gluconate + NADP+ <=> D-Ribulose 5-phosphate + CO2 + NADPH + H+ (R01528, EC 1.1.1.44). Catalysed by 6-phosphogluconate dehydrogenase: gndA (CJ187_007615). Alternatively: 6-Phospho-D-gluconate + NAD+ <=> D-Ribulose 5-phosphate + CO2 + NADH + H+ (R10221, EC 1.1.1.343). Catalysed by 6-phosphogluconate dehydrogenase: gndA.
(4) D-Ribulose 5-phosphate <=> D-Xylulose 5-phosphate (R01529, EC 5.1.3.1). Catalysed by ribulose-phosphate 3-epimerase: rpe (CJ187_003255).
(5) From the product of step 3: D-Ribulose 5-phosphate <=> D-Ribose 5-phosphate. D-Ribose 5-phosphate <=> D-Ribulose 5-phosphate (R01056, EC 5.3.1.6). Catalysed by ribose 5-phosphate isomerase B: CJ187_000090, CJ187_001760.
(6) D-Ribose 5-phosphate + D-Xylulose 5-phosphate <=> Sedoheptulose 7-phosphate + D-Glyceraldehyde 3-phosphate. Sedoheptulose 7-phosphate + D-Glyceraldehyde 3-phosphate <=> D-Ribose 5-phosphate + D-Xylulose 5-phosphate (R01641, EC 2.2.1.1). Catalysed by transketolase: tkt (CJ187_003200).
(7) Sedoheptulose 7-phosphate + D-Glyceraldehyde 3-phosphate <=> D-Erythrose 4-phosphate + D-Fructose 6-phosphate (R08575, EC 2.2.1.2). Catalysed by transaldolase: tal (CJ187_003090), CJ187_007530.
(8) D-Erythrose 4-phosphate + D-Xylulose 5-phosphate <=> D-Fructose 6-phosphate + D-Glyceraldehyde 3-phosphate. D-Fructose 6-phosphate + D-Glyceraldehyde 3-phosphate <=> D-Erythrose 4-phosphate + D-Xylulose 5-phosphate (R01067, EC 2.2.1.1). Catalysed by transketolase: tkt.
(9) D-Fructose 6-phosphate <=> alpha-D-Glucose 6-phosphate. alpha-D-Glucose 6-phosphate <=> D-Fructose 6-phosphate (R13199, EC 5.3.1.9). Catalysed by glucose-6-phosphate isomerase: pgi (CJ187_005300).
(10) alpha-D-Glucose 6-phosphate <=> beta-D-Glucose 6-phosphate (R02739, EC 5.3.1.9). Catalysed by glucose-6-phosphate isomerase: pgi.

Citrate cycle (TCA cycle, Krebs cycle) (module M00009, complete in this genome)
(1) Acetyl-CoA + Oxaloacetate <=> Citrate. Citrate + CoA <=> Acetyl-CoA + H2O + Oxaloacetate (R00351, EC 2.3.3.1). Catalysed by citrate synthase: CJ187_005090.
(2) Citrate => Isocitrate. Citrate <=> cis-Aconitate + H2O (R01325, EC 4.2.1.3). Catalysed by aconitate hydratase: acnA (CJ187_003605). Then: Isocitrate <=> cis-Aconitate + H2O (R01900, EC 4.2.1.3). Catalysed by aconitate hydratase: acnA. Alternatively: Citrate <=> Isocitrate (R01324, EC 4.2.1.3). Catalysed by aconitate hydratase: acnA.
(3) Isocitrate => 2-Oxoglutarate. Isocitrate + NADP+ <=> Oxalosuccinate + NADPH + H+ (R01899, EC 1.1.1.42). Catalysed by isocitrate dehydrogenase: CJ187_005315. Then: Oxalosuccinate <=> 2-Oxoglutarate + CO2 (R00268, EC 1.1.1.42). Catalysed by isocitrate dehydrogenase: CJ187_005315. Alternatively: Isocitrate + NADP+ <=> 2-Oxoglutarate + CO2 + NADPH + H+ (R00267, EC 1.1.1.42). Catalysed by isocitrate dehydrogenase: CJ187_005315.
(4) 2-Oxoglutarate + Enzyme N6-(lipoyl)lysine => [Dihydrolipoyllysine-residue succinyltransferase] S-succinyldihydrolipoyllysine. 2-Oxoglutarate + Thiamin diphosphate <=> 3-Carboxy-1-hydroxypropyl-ThPP + CO2 (R00621, EC 1.2.4.2). Catalysed by multifunctional 2-oxoglutarate metabolism enzyme: CJ187_001710. Then: 3-Carboxy-1-hydroxypropyl-ThPP + Enzyme N6-(lipoyl)lysine <=> [Dihydrolipoyllysine-residue succinyltransferase] S-succinyldihydrolipoyllysine + Thiamin diphosphate (R03316, EC 1.2.4.2). Catalysed by multifunctional 2-oxoglutarate metabolism enzyme: CJ187_001710. Alternatively: 2-Oxoglutarate + Enzyme N6-(lipoyl)lysine <=> [Dihydrolipoyllysine-residue succinyltransferase] S-succinyldihydrolipoyllysine + CO2 (R01700, EC 1.2.4.2). Catalysed by multifunctional 2-oxoglutarate metabolism enzyme: CJ187_001710.
(5) [Dihydrolipoyllysine-residue succinyltransferase] S-succinyldihydrolipoyllysine => Succinyl-CoA + Enzyme N6-(dihydrolipoyl)lysine. Succinyl-CoA + Enzyme N6-(dihydrolipoyl)lysine <=> CoA + [Dihydrolipoyllysine-residue succinyltransferase] S-succinyldihydrolipoyllysine (R02570, EC 2.3.1.61). Catalysed by multifunctional 2-oxoglutarate metabolism enzyme: CJ187_001710.
(6) Enzyme N6-(dihydrolipoyl)lysine => Enzyme N6-(lipoyl)lysine. Enzyme N6-(dihydrolipoyl)lysine + NAD+ <=> Enzyme N6-(lipoyl)lysine + NADH + H+ (R07618, EC 1.8.1.4). Catalysed by dihydrolipoyl dehydrogenase: lpdA (CJ187_002695).
(7) Succinyl-CoA <=> Succinate. ATP + Succinate + CoA <=> ADP + Orthophosphate + Succinyl-CoA (R00405, EC 6.2.1.5). Catalysed by succinyl-CoA synthetase alpha subunit: sucD (CJ187_005335); succinyl-CoA synthetase beta subunit: sucC (CJ187_005340).
(8) Succinate <=> Fumarate. Quinone + Succinate <=> Hydroquinone + Fumarate (R02164, EC 1.3.5.1). Catalysed by succinate dehydrogenase flavoprotein subunit: CJ187_000720; succinate dehydrogenase iron-sulfur subunit: CJ187_000725; succinate dehydrogenase cytochrome b subunit: CJ187_000715.
(9) Fumarate <=> (S)-Malate. (S)-Malate <=> Fumarate + H2O (R01082, EC 4.2.1.2). Catalysed by fumarate hydratase, class II: fumC (CJ187_009055).
(10) (S)-Malate <=> Oxaloacetate. (S)-Malate + NAD+ <=> Oxaloacetate + NADH + H+ (R00342, EC 1.1.1.37). Catalysed by malate dehydrogenase: CJ187_005295.

Glycolysis, core module involving three-carbon compounds (module M00002, complete in this genome)
(1) Glycerone phosphate <=> D-Glyceraldehyde 3-phosphate. D-Glyceraldehyde 3-phosphate <=> Glycerone phosphate (R01015, EC 5.3.1.1). Catalysed by triosephosphate isomerase (TIM): tpiA (CJ187_002950).
(2) D-Glyceraldehyde 3-phosphate <=> 3-Phospho-D-glyceroyl phosphate. D-Glyceraldehyde 3-phosphate + Orthophosphate + NAD+ <=> 3-Phospho-D-glyceroyl phosphate + NADH + H+ (R01061, EC 1.2.1.12). Catalysed by glyceraldehyde 3-phosphate dehydrogenase (phosphorylating): gap (CJ187_002940).
(3) 3-Phospho-D-glyceroyl phosphate <=> 3-Phospho-D-glycerate. ATP + 3-Phospho-D-glycerate <=> ADP + 3-Phospho-D-glyceroyl phosphate (R01512, EC 2.7.2.3). Catalysed by phosphoglycerate kinase: CJ187_002945.
(4) 3-Phospho-D-glycerate <=> 2-Phospho-D-glycerate. 2-Phospho-D-glycerate <=> 3-Phospho-D-glycerate (R01518, EC 5.4.2.11). Catalysed by 2,3-bisphosphoglycerate-dependent phosphoglycerate mutase: CJ187_008970.
(5) 2-Phospho-D-glycerate <=> Phosphoenolpyruvate. 2-Phospho-D-glycerate <=> Phosphoenolpyruvate + H2O (R00658, EC 4.2.1.11). Catalysed by enolase 1/2/3: eno (CJ187_005230).
(6) Phosphoenolpyruvate => Pyruvate. ATP + Pyruvate <=> ADP + Phosphoenolpyruvate (R00200, EC 2.7.1.40). Catalysed by pyruvate kinase: pyk (CJ187_002830).

Cysteine biosynthesis, serine => cysteine (module M00021, complete in this genome)
(1) L-Serine => O-Acetyl-L-serine. L-Serine + Acetyl-CoA <=> O-Acetyl-L-serine + CoA (R00586, EC 2.3.1.30). Catalysed by serine O-acetyltransferase: cysE (CJ187_002015).
(2) O-Acetyl-L-serine + Hydrogen sulfide => L-Cysteine. O-Acetyl-L-serine + Hydrogen sulfide <=> L-Cysteine + Acetate (R00897, EC 2.5.1.47). Catalysed by cysteine synthase: cysK (CJ187_002020).

Phosphate acetyltransferase-acetate kinase pathway, acetyl-CoA => acetate (module M00579, complete in this genome)
(1) Acetyl-CoA <=> Acetyl phosphate. Acetyl-CoA + Orthophosphate <=> CoA + Acetyl phosphate (R00230, EC 2.3.1.8). Catalysed by phosphate acetyltransferase: pta (CJ187_000965).
(2) Acetyl phosphate <=> Acetate. ATP + Acetate <=> ADP + Acetyl phosphate (R00315, EC 2.7.2.1). Catalysed by acetate kinase: CJ187_000960.

Glycolysis (Embden-Meyerhof pathway), glucose => pyruvate (module M00001, partly present)
(1) alpha-D-Glucose => alpha-D-Glucose 6-phosphate. ATP + alpha-D-Glucose <=> ADP + alpha-D-Glucose 6-phosphate (R01786, EC 2.7.1.2). Catalysed by glucokinase: CJ187_002545. Alternatively: Polyphosphate + alpha-D-Glucose <=> Polyphosphate + alpha-D-Glucose 6-phosphate (R02189, EC 2.7.1.63). Catalysed by polyphosphate glucokinase: CJ187_000640, CJ187_004405.
(2) alpha-D-Glucose 6-phosphate <=> D-Fructose 6-phosphate. Reaction R13199 (pgi), as in step 9 of module M00004.
(3) D-Fructose 6-phosphate => D-Fructose 1,6-bisphosphate. Reaction R00756 or R05805. No gene is listed for this step.
(4) D-Fructose 1,6-bisphosphate <=> Glycerone phosphate + D-Glyceraldehyde 3-phosphate (R01068, EC 4.1.2.13). Catalysed by fructose-bisphosphate aldolase, class II: CJ187_002535, fbaA (CJ187_009265).
(5) Glycerone phosphate <=> D-Glyceraldehyde 3-phosphate. Reaction R01015 (tpiA), as in step 1 of module M00002.
(6) D-Glyceraldehyde 3-phosphate <=> 3-Phospho-D-glyceroyl phosphate. Reaction R01061 (gap), as in step 2 of module M00002.
(7) 3-Phospho-D-glyceroyl phosphate <=> 3-Phospho-D-glycerate. Reaction R01512 (CJ187_002945), as in step 3 of module M00002.
(8) 3-Phospho-D-glycerate <=> 2-Phospho-D-glycerate. Reaction R01518 (CJ187_008970), as in step 4 of module M00002.
(9) 2-Phospho-D-glycerate <=> Phosphoenolpyruvate. Reaction R00658 (eno), as in step 5 of module M00002.
(10) Phosphoenolpyruvate => Pyruvate. Reaction R00200 (pyk), as in step 6 of module M00002.

Serine biosynthesis, glycerate-3P => serine (module M00020, partly present)
(1) 3-Phospho-D-glycerate => 3-Phosphonooxypyruvate. 3-Phospho-D-glycerate + NAD+ <=> 3-Phosphonooxypyruvate + NADH + H+ (R01513, EC 1.1.1.95). Catalysed by D-3-phosphoglycerate dehydrogenase / 2-oxoglutarate reductase: serA (CJ187_002600).
(2) 3-Phosphonooxypyruvate => O-Phospho-L-serine. O-Phospho-L-serine + 2-Oxoglutarate <=> 3-Phosphonooxypyruvate + L-Glutamate (R04173, EC 2.6.1.52). Catalysed by phosphoserine aminotransferase: serC (CJ187_005640).
(3) O-Phospho-L-serine => L-Serine. Reaction R00582. No gene is listed for this step.

Further reactions
- Acetyl-CoA => Malonyl-CoA. ATP + Acetyl-CoA + HCO3- <=> ADP + Orthophosphate + Malonyl-CoA (R00742, EC 6.4.1.2). Catalysed by acetyl-CoA/propionyl-CoA/long-chain acyl-CoA carboxylase, biotin carboxylase, biotin carboxyl carrier protein: CJ187_008940.
- Propanoyl-CoA => (S)-Methylmalonyl-CoA. ATP + Propanoyl-CoA + HCO3- <=> ADP + Orthophosphate + (S)-Methylmalonyl-CoA (R01859, EC 6.4.1.3). Catalysed by propionyl-CoA carboxylase beta subunit: CJ187_008945; acetyl-CoA/propionyl-CoA/long-chain acyl-CoA carboxylase, biotin carboxylase, biotin carboxyl carrier protein: CJ187_008940.
- D-Erythrose 4-phosphate + Glycerone phosphate => Sedoheptulose 1,7-bisphosphate. Sedoheptulose 1,7-bisphosphate <=> Glycerone phosphate + D-Erythrose 4-phosphate (R01829, EC 4.1.2.13). Catalysed by fructose-bisphosphate aldolase, class II: CJ187_002535, fbaA.
- Pyruvate => Phosphoenolpyruvate. ATP + Pyruvate + Orthophosphate <=> AMP + Phosphoenolpyruvate + Diphosphate (R00206, EC 2.7.9.1). Catalysed by pyruvate, orthophosphate dikinase: ppdK (CJ187_009335).
- Hydrogen peroxide => Oxygen. 2 Hydrogen peroxide <=> Oxygen + 2 H2O (R00009, EC 1.11.1.6). Catalysed by catalase: CJ187_003890.
- Glycine => L-Serine. 5,10-Methylenetetrahydrofolate + Glycine + H2O <=> Tetrahydrofolate + L-Serine (R00945, EC 2.1.2.1). Catalysed by glycine hydroxymethyltransferase: glyA (CJ187_005275).
- Glycine => Ammonia. Glycine + Tetrahydrofolate + NAD+ <=> 5,10-Methylenetetrahydrofolate + Ammonia + CO2 + NADH + H+ (R01221, EC 1.4.1.27). Catalysed by dihydrolipoyl dehydrogenase: lpdA.
- 10-Formyltetrahydrofolate => 5,10-Methenyltetrahydrofolate. 5,10-Methenyltetrahydrofolate + H2O <=> 10-Formyltetrahydrofolate + H+ (R01655, EC 3.5.4.9). Catalysed by methylenetetrahydrofolate dehydrogenase (NADP+) / methenyltetrahydrofolate cyclohydrolase: CJ187_005270.
- 5,10-Methenyltetrahydrofolate => 5,10-Methylenetetrahydrofolate. 5,10-Methylenetetrahydrofolate + NADP+ <=> 5,10-Methenyltetrahydrofolate + NADPH (R01220, EC 1.5.1.5). Catalysed by methylenetetrahydrofolate dehydrogenase (NADP+) / methenyltetrahydrofolate cyclohydrolase: CJ187_005270.
- 3-Oxopropanoate => Acetyl-CoA. 3-Oxopropanoate + CoA + NAD+ <=> Acetyl-CoA + CO2 + NADH + H+ (R00705, EC 1.2.1.18, 1.2.1.27). Catalysed by malonate-semialdehyde dehydrogenase (acetylating) / methylmalonate-semialdehyde dehydrogenase: CJ187_007480.
- 3-Oxopropanoate => Acetyl-CoA. 3-Oxopropanoate + CoA + NADP+ <=> Acetyl-CoA + CO2 + NADPH + H+ (R00706, EC 1.2.1.18). Catalysed by malonate-semialdehyde dehydrogenase (acetylating) / methylmalonate-semialdehyde dehydrogenase: CJ187_007480.
- Dihydrolipoylprotein => Lipoylprotein. Dihydrolipoylprotein + NAD+ <=> Lipoylprotein + NADH + H+ (R03815, EC 1.8.1.4). Catalysed by dihydrolipoyl dehydrogenase: lpdA.
- D-Ribose 5-phosphate <=> 5-Phospho-alpha-D-ribose 1-diphosphate. ATP + D-Ribose 5-phosphate <=> AMP + 5-Phospho-alpha-D-ribose 1-diphosphate (R01049, EC 2.7.6.1). Catalysed by ribose-phosphate pyrophosphokinase: CJ187_001065.
- 2-Oxoglutarate <=> L-Glutamate. L-Glutamate + NADP+ + H2O <=> 2-Oxoglutarate + Ammonia + NADPH + H+ (R00248, EC 1.4.1.3). Catalysed by glutamate dehydrogenase (NAD(P)+): CJ187_004960.
- (Z)-But-2-ene-1,2,3-tricarboxylate <=> (2S,3R)-3-Hydroxybutane-1,2,3-tricarboxylate. (2S,3R)-3-Hydroxybutane-1,2,3-tricarboxylate <=> (Z)-But-2-ene-1,2,3-tricarboxylate + H2O (R04425, EC 4.2.1.99). Catalysed by aconitate hydratase A / 2-methylisocitrate dehydratase: acnA.
- Pyruvate => Acetyl-CoA. Pyruvate + CoA + NAD+ <=> Acetyl-CoA + CO2 + NADH + H+ (R00209, EC 1.2.1.104). Catalysed by pyruvate dehydrogenase E1 component: aceE (CJ187_004455); dihydrolipoyl dehydrogenase: lpdA; pyruvate dehydrogenase E2 component (dihydrolipoyllysine-residue acetyltransferase): sucB (CJ187_002690).
- 2-Oxoglutarate => Succinyl-CoA. 2-Oxoglutarate + CoA + NAD+ <=> Succinyl-CoA + CO2 + NADH + H+ (R08549, EC 1.2.1.105). Catalysed by dihydrolipoyl dehydrogenase: lpdA; multifunctional 2-oxoglutarate metabolism enzyme: CJ187_001710.
- alpha-D-Glucose 6-phosphate <=> beta-D-Fructose 6-phosphate (R02740, EC 5.3.1.9). Catalysed by glucose-6-phosphate isomerase: pgi.
- L-Serine => Ammonia + Pyruvate. L-Serine <=> Pyruvate + Ammonia (R00220, EC 4.3.1.17). Catalysed by L-serine dehydratase: CJ187_007910.
- Ammonia => Carbamoyl phosphate. ATP + Ammonia + HCO3- <=> ADP + Carbamoyl phosphate + H2O (R00150, EC 2.7.2.2). Catalysed by carbamate kinase: arcC (CJ187_007670).
- D-Gluconic acid => 6-Phospho-D-gluconate. ATP + D-Gluconic acid <=> ADP + 6-Phospho-D-gluconate (R01737, EC 2.7.1.12). Catalysed by gluconokinase: CJ187_007260.

Modules complete in this genome
- Cysteine biosynthesis, serine => cysteine (M00021)
- Citrate cycle, first carbon oxidation, oxaloacetate => 2-oxoglutarate (M00010)
- Citrate cycle, second carbon oxidation, 2-oxoglutarate => oxaloacetate (M00011)
- Glycolysis, core module involving three-carbon compounds (M00002)
- Pentose phosphate pathway (Pentose phosphate cycle) (M00004)
- PRPP biosynthesis, ribose-5P => PRPP (M00005)
- Pentose phosphate pathway, oxidative phase, glucose-6P => ribulose-5P (M00006)
- Pentose phosphate pathway, non-oxidative phase, fructose-6P => ribose-5P (M00007)
- Citrate cycle (TCA cycle, Krebs cycle) (M00009)
- Phosphate acetyltransferase-acetate kinase pathway, acetyl-CoA => acetate (M00579)
- Pyruvate oxidation, pyruvate => acetyl-CoA (M00307)
